One subsystem of model_Tgondii_diamond (BioSystemsUM/merlinv4_paper), a genome-scale metabolic model of Toxoplasma gondii ME49: 7 reactions and 8 genes.

reaction | equation | compartment | EC | gene rule | PMID
L-Histidinol phosphate + 2-Oxoglutarate <=> 3-(Imidazol-4-yl)-2-oxopropyl phosphate + L-Glutamate | L-Histidinol phosphate + 2-Oxoglutarate <-> L-Glutamate + 3-(Imidazol-4-yl)-2-oxopropyl phosphate | inside | 2.6.1.9 | TGME49_310680 | -
Histamine + Oxygen + H2O <=> Imidazole-4-acetaldehyde + Ammonia + Hydrogen peroxide | H2O + Oxygen + Histamine <-> Ammonia + Hydrogen peroxide + Imidazole-4-acetaldehyde | inside | 1.4.3.22 | TGME49_286782 | -
Imidazole-4-acetaldehyde + NAD+ + H2O <=> Imidazole-4-acetate + NADH + H+ | H2O + NAD+ + Imidazole-4-acetaldehyde <-> H+ + NADH + Imidazole-4-acetate | inside | 1.2.1.3 | TGME49_264000 or TGME49_288450 | -
S-Adenosyl-L-methionine + Carnosine <=> S-Adenosyl-L-homocysteine + beta-Alanyl-N(pi)-methyl-L-histidine | Carnosine + S-Adenosyl-L-methionine <-> S-Adenosyl-L-homocysteine + beta-Alanyl-N(pi)-methyl-L-histidine | inside | 2.1.1.22 | TGME49_301000 or TGME49_241150 | -
beta-Alanyl-N(pi)-methyl-L-histidine + H2O <=> beta-Alanine + N(pi)-Methyl-L-histidine | H2O + beta-Alanyl-N(pi)-methyl-L-histidine <-> N(pi)-Methyl-L-histidine + beta-Alanine | inside | 3.4.13.20, 3.4.13.5 | TGME49_213060 | -
Carnosine + H2O <=> beta-Alanine + L-Histidine | Carnosine + H2O <-> L-Histidine + beta-Alanine | inside | 3.4.13.18, 3.4.13.20 | TGME49_213060 | -
N-Methylhistamine + H2O + Oxygen <=> Methylimidazole acetaldehyde + Ammonia + Hydrogen peroxide | H2O + Oxygen + N-Methylhistamine <-> Ammonia + Methylimidazole acetaldehyde + Hydrogen peroxide | inside | 1.4.3.4, 1.4.3.22 | LSD1 or TGME49_286782 | -

Subsystem: Histidine metabolism